AGORA2 Shigella dysenteriae 1617: Fatty acid oxidation
Organism: Shigella dysenteriae 1617
10 reactions and 6 genes.

reaction | equation | compartment | EC | gene rule | PMID
acetyl-CoA C-acyltransferase (butanoyl-CoA) (r) | Acetyl-CoA + Butanoyl-CoA ⇌ 3-Oxohexanoyl-CoA + CoA | cytosol | 2.3.1.16 | (SD1617_RS04960 or SD1617_RS06765) or (SD1617_RS06765 or SD1617_RS04960) | -
acetyl-CoA C-acyltransferase (hexanoyl-CoA) (r) | Acetyl-CoA + Hexanoyl-CoA (n-C6:0CoA) ⇌ 3-Oxooctanoyl-CoA + CoA | cytosol | 2.3.1.16 | SD1617_RS06765 or SD1617_RS04960 | -
acetyl-CoA C-acyltransferase (octanoyl-CoA) (r) | Acetyl-CoA + Octanoyl-CoA (n-C8:0CoA) ⇌ 3-Oxodecanoyl-CoA + CoA | cytosol | 2.3.1.16 | SD1617_RS06765 or SD1617_RS04960 | -
acetyl-CoA C-acyltransferase (decanoyl-CoA) (r) | Acetyl-CoA + Decanoyl-CoA (n-C10:0CoA) ⇌ 3-Oxododecanoyl-CoA + CoA | cytosol | 2.3.1.16 | SD1617_RS04960 or SD1617_RS06765 | -
acetyl-CoA C-acyltransferase (dodecanoyl-CoA) (r) | Acetyl-CoA + Dodecanoyl-CoA (n-C12:0CoA) ⇌ 3-Oxotetradecanoyl-CoA + CoA | cytosol | 2.3.1.16 | SD1617_RS06765 or SD1617_RS04960 | -
acetyl-CoA C-acyltransferase (tetradecanoyl-CoA) (r) | Acetyl-CoA + Tetradecanoyl-CoA (n-C14:0CoA) ⇌ 3-oxopalmitoyl-CoA(4-) + CoA | cytosol | 2.3.1.16 | SD1617_RS04960 or SD1617_RS06765 | -
Acetyl Coenzyme A Acp Transacylase | acyl carrier protein + Acetyl-CoA ⇌ Acetyl-ACP + CoA | cytosol | 2.3.1.38 | SD1617_RS22110 and SD1617_RS22090 | -
Butyrobetainyl-CoA conversion to crotonobetainyl-CoA | gamma-butyrobetainyl-CoA + NAD+ ⇌ crotonobetainyl-CoA + H+ + NADH | cytosol | - | - | -
crotonobetainyl-CoA: carnitine CoA transferase | L-Carnitine + crotonobetainyl-CoA ⇌ L-Carnitinyl-CoA + crotonobetaine | cytosol | 2.8.3.21 | SD1617_RS18040 | -
Malonyl Coenzyme A-Acp Transacylase | acyl carrier protein + Malonyl-CoA ⇌ CoA + Malonyl-[acyl-carrier protein] | cytosol | 2.3.1.85 | SD1617_RS22095 | -